phospholipid biosynthesis (CL(19:0cycv8c/16:0/16:1(9Z)/19:0cycv8c)) (PW001326)

Organism: Escherichia coli K-12 MG1655
Source: ECMDB

Proteins
1-acyl-sn-glycerol-3-phosphate acyltransferase (plsC, b3018, P26647); Acyl carrier protein (acpP, b1094, P0A6A8); CDP-diacylglycerol--glycerol-3-phosphate 3-phosphatidyltransferase (pgsA, b1912, P0ABF8); CDP-diacylglycerol--serine O-phosphatidyltransferase (pssA, b2585, P23830); Cardiolipin synthase C (clsC, b1046, P75919); Glycerol-3-phosphate acyltransferase (plsB, b4041, P0A7A7); Glycerol-3-phosphate dehydrogenase [NAD(P)+] (gpsA, b3608, P0A6S7); Phosphatidate cytidylyltransferase (cdsA, b0175, P0ABG1); Phosphatidylglycerophosphatase A (pgpA, b0418, P18200); Phosphatidylglycerophosphatase B (pgpB, b1278, P0A924); Phosphatidylserine decarboxylase proenzyme (psd, b4160, P0A8K1)

Metabolites
CDP-DG(19:1(9Z)/18:1(9Z)); CL(19:0cycv8c/16:0/16:1(9Z)/19:0cycv8c); Carbon dioxide; Coenzyme A; Cytidine monophosphate; Cytidine triphosphate; DG(19:1(9Z)/18:1(9Z)/0:0); Dihydroxyacetone phosphate; Ethanolamine; Glycerol 3-phosphate; Hydrogen ion; L-Serine; LPA(18:1(9Z)/0:0); NADP; NADPH; Octadecenoyl-CoA (N-C18:1CoA); PE(19:0cycv8c/19:iso); PG(16:0/16:1(9Z)); PGP(16:0/16:1(9Z)); PGP(18:1(9Z)/18:1(9Z)); PS(19:0cycv8c/19:iso); PS(19:iso/18:1(9Z)); Phosphate; Pyrophosphate; Stearoyl-CoA; Water

Reactions of these enzymes among the pathway's metabolites
1. Dihydroxyacetone phosphate + Hydrogen Ion + NADPH => NADP + Glycerol 3-phosphate; enzyme: Glycerol-3-phosphate dehydrogenase [NAD(P)+] (gpsA)
2. DG(19:1(9Z)/18:1(9Z)/0:0) + Hydrogen Ion + Cytidine triphosphate => Pyrophosphate + CDP-DG(19:1(9Z)/18:1(9Z)); enzyme: Phosphatidate cytidylyltransferase (cdsA)
3. CDP-DG(19:1(9Z)/18:1(9Z)) + Glycerol 3-phosphate => Hydrogen Ion + Cytidine monophosphate + PGP(18:1(9Z)/18:1(9Z)); enzyme: CDP-diacylglycerol--glycerol-3-phosphate 3-phosphatidyltransferase (pgsA)
4. Water + PGP(16:0/16:1(9Z)) => Phosphate + PG(16:0/16:1(9Z)); enzyme: Phosphatidylglycerophosphatase A (pgpA), Phosphatidylglycerophosphatase B (pgpB)